Streptomycin biosynthesis in Parvibaculum lavamentivorans DS-1
Subsystem of KBase model GCF_000017565.1, a genome-scale metabolic model of Parvibaculum lavamentivorans DS-1. It holds 6 reactions and 7 genes.
The model file names no subsystems; reactions are grouped by the subsystem or pathway that their identifiers have in BiGG, VMH, KEGG or MetaCyc, so a group may be only a fragment of its pathway.

1. dTTP:alpha-D-glucose-1-phosphate thymidylyltransferase, EC 2.7.7.24
   Glucose-1-phosphate + TTP <=> PPi + dTDPglucose  (cytosol)
   Genes: PLAV_RS16815
   KEGG R02328

2. dTDPglucose 4,6-hydro-lyase, EC 4.2.1.46
   dTDPglucose => H2O + dTDP-4-oxo-6-deoxy-D-glucose  (cytosol)
   Genes: PLAV_RS16810
   KEGG R06513

3. dTDP-4-dehydro-6-deoxy-D-glucose 3,5-epimerase, EC 5.1.3.13
   dTDP-4-oxo-6-deoxy-D-glucose <=> dTDP-4-oxo-L-rhamnose  (cytosol)
   Genes: PLAV_RS17030 and PLAV_RS16805
   KEGG R06514

4. dTDP-6-deoxy-L-mannose:NADP+ 4-oxidoreductase, EC 1.1.1.133
   NADPH + H+ + dTDP-4-oxo-L-rhamnose => NADP + dTDP-rhamnose  (cytosol)
   KEGG R02777

5. 1D-myo-Inositol 3-phosphate phosphohydrolase, EC 3.1.3.25
   H2O + Inositol 3-phosphate => Phosphate + L-Inositol  (cytosol)
   Genes: PLAV_RS15880 and PLAV_RS10635
   KEGG R01187

6. ATP:D-glucose 6-phosphotransferase, EC 2.7.1.1, 2.7.1.2
   ATP + D-Glucose <=> ADP + H+ + D-glucose-6-phosphate  (cytosol)
   Genes: PLAV_RS01585
   KEGG R00299